1,4-dichlorobenzene degradation in an organism or community that the file does not name
Subsystem of B_producta (DriesClose/Validation-PaRMMoSaHN), a genome-scale metabolic model of an organism or community that the file does not name. It holds 3 reactions and 1 gene.

1. 3-oxoadipate:NAD+ oxidoreductase (rxn02141_c0), EC 1.3.1.32
   H+ + NADH + Maleylacetate -> NAD + 3-Oxoadipate  (cytosol)
   Genes: OCPOBL_13455

2. 3-oxoadipate:NADP+ oxidoreductase (rxn02142_c0), EC 1.3.1.32
   H+ + NADPH + Maleylacetate -> NADP + 3-Oxoadipate  (cytosol)
   Genes: OCPOBL_13455

3. maleylacetate reductase (rxn16086_c0), EC 1.3.1.32
   H+ + NADH + 5-Methylmaleylacetate -> NAD + 2-Methyl-3-oxoadipate  (cytosol)
   Genes: OCPOBL_13455